iThom (maureencarey/paradigm): Purine metabolism
Organism: an organism or community that the file does not name
7 reactions and 6 genes.
The model file names no subsystems; reactions are grouped by the subsystem or pathway that their identifiers have in BiGG, VMH, KEGG or MetaCyc, so a group may be only a fragment of its pathway.

- ATP + IDP → ADP + ITP in the cytoplasm. Nucleoside diphosphate kinase  ATPIDP (EC 2.7.4.6), no gene assigned. Rhea 30348, 30349; KEGG R00722; MetaNetX MNXR101941.
- Guanosine 3'-diphosphate 5'-triphosphate + H2O → 2 H+ + Phosphate + Guanosine 3',5'-bis(diphosphate) in the cytoplasm. Guanosine 3'-diphosphate 5'-triphosphate 5'-phosphohydrolase (EC 3.6.1.40, 3.6.1.11), encoded by THOM_0249. Rhea 13076, 13074; KEGG R03409; MetaNetX MNXR100099.
- GTP → 3',5'-Cyclic GMP + H+ + Diphosphate in the cytoplasm. Guanylate cyclase (EC 4.6.1.1, 4.6.1.2), encoded by THOM_1071 or THOM_2465 or THOM_3267. Rhea 13668, 13667; KEGG R00434; MetaNetX MNXR100463.
- DGDP + H+ + Phosphoenolpyruvate → DGTP + Pyruvate in the cytoplasm. DGTP:pyruvate 2-O-phosphotransferase, cytosol (EC 2.7.1.40), encoded by THOM_1103. Rhea 30791, 30792; KEGG R01858; MetaNetX MNXR95613.
- Guanine + H2O + 2 H+ → Ammonium + Xanthine in the cytoplasm. Guanine deaminase (EC 3.5.4.3), encoded by THOM_1668. Rhea 14666, 14667; KEGG R01676; MetaNetX MNXR100464.
- ATP + DGDP + H+ → ADP + DGTP in the cytoplasm. ATP:dGDP phosphotransferase, mitochondria (EC 2.7.4.6), no gene assigned. Rhea 27691, 27692; KEGG R01857; MetaNetX MNXR96118.
- ATP + GDP + H+ → ADP + GTP in the cytoplasm. ATP:GDP phosphotransferase, mitochondria (EC 2.7.4.6), no gene assigned. Rhea 27688, 27687; KEGG R00330; MetaNetX MNXR96119.